One subsystem of Path2Models BMID000000140752, a genome-scale metabolic model of Streptococcus infantarius (strain CJ18): 11 reactions and 7 genes.
The model assigns no subsystems; reactions are grouped by the KEGG pathway of their KEGG reaction, so a group may be only a fragment of its pathway. Arrows are two-way because the pipeline did not curate directions.

reaction | equation | compartment | EC | gene rule | PMID
acetyl-CoA:acetoacetyl-CoA C-acetyltransferase (thioester-hydrolysing, carboxymethyl-forming) | H(+) + CoA + (3S)-3-hydroxy-3-methylglutaryl-CoA(5-) <-> acetoacetyl-CoA(4-) + H2O + acetyl-CoA(4-) | intracellular | 2.3.3.10, 4.1.3.5 | Sinf_1090 | -
L-Isoleucine:oxygen oxidoreductase (deaminating) | H2O + L-isoleucine zwitterion + dioxygen <-> NH4(+) + hydrogen peroxide + (S)-3-methyl-2-oxovalerate | intracellular | 1.4.3.2 | Sinf_0744 | -
L-Isoleucine:2-oxoglutarate aminotransferase | 2-oxoglutarate + L-isoleucine zwitterion <-> (S)-3-methyl-2-oxovalerate + L-glutamate | intracellular | 2.6.1.42, 2.6.1.67 | Sinf_0744 | -
R07603 | 2 H(+) + (S)-3-methyl-2-oxovalerate + Thiamine diphosphate <-> CO(2) + 2-Methyl-1-hydroxybutyl-TPP | intracellular | 1.2.4.4 | Sinf_0851 | -
R07604 | H(+) + [Dihydrolipoyllysine-residue (2-methylpropanoyl)transferase] S-(2-methylbutanoyl)dihydrolipoyllysine + Thiamine diphosphate <-> 2-Methyl-1-hydroxybutyl-TPP + Enzyme N6-(lipoyl)lysine | intracellular | 1.2.4.4 | Sinf_0851 | -
enzyme N6-(dihydrolipoyl)lysine:NAD+ oxidoreductase | H(+) + NADH(2-) + Enzyme N6-(lipoyl)lysine <-> dihydrolipoylprotein + NAD(+) | intracellular | 1.8.1.4 | Sinf_0851 or Sinf_0848 or Sinf_0849 or Sinf_0850 | -
(S)-2-methylbutanoyl-CoA:enzyme N6-(dihydrolipoyl)lysine S-(2-methylbutanoyl)transferase | dihydrolipoylprotein + 2-methylbutanoyl-CoA <-> CoA + [Dihydrolipoyllysine-residue (2-methylpropanoyl)transferase] S-(2-methylbutanoyl)dihydrolipoyllysine | intracellular | 2.3.1.168 | Sinf_0851 | -
L-leucine:NAD+ oxidoreductase (deaminating) | H(+) + NADH(2-) + NH4(+) + 4-methyl-2-oxopentanoate <-> L-leucine zwitterion + H2O + NAD(+) | intracellular | 1.4.1.9 | Sinf_0744 | -
L-Leucine:2-oxoglutarate aminotransferase | 4-methyl-2-oxopentanoate + L-glutamate <-> L-leucine zwitterion + 2-oxoglutarate | intracellular | 2.6.1.42, 2.6.1.6, 2.6.1.67 | Sinf_0744 | -
L-Valine:2-oxoglutarate aminotransferase | 3-methyl-2-oxobutanoate + L-glutamate <-> L-valine zwitterion + 2-oxoglutarate | intracellular | 2.6.1.42, 2.6.1.6 | Sinf_0744 or Sinf_1602 | -
L-Valine:NAD+ oxidoreductase(deaminating) | H(+) + NADH(2-) + NH4(+) + 3-methyl-2-oxobutanoate <-> L-valine zwitterion + H2O + NAD(+) | intracellular | 1.4.1.23, 1.4.1.9 | Sinf_0744 or Sinf_1602 | -

Subsystem: Valine, leucine and isoleucine degradation